One subsystem of AGORA 1.03 Acinetobacter baumannii AB0057, a genome-scale metabolic model of Acinetobacter baumannii AB0057: 25 reactions and 27 genes.

reaction | equation | compartment | EC | gene rule | PMID
succinate dehyrdogenase | Flavin adenine dinucleotide reduced + Ubiquinone-8 <=> Flavin adenine dinucleotide oxidized + Ubiquinol-8 | cytosol | - | (g.1744.peg.2118 and g.1744.peg.2262) or g.1744.peg.2209 or g.1744.peg.2112 | -
3-Carboxy-1-hydroxypropyl-ThPP:lipoamide | 3-Carboxy-1-hydroxypropyl-ThPP + lipoamide <=> S-Succinyldihydrolipoamide + Thiamine diphosphate | cytosol | - | g.1744.peg.2181 | -
2-oxoglutarate dehydrogenase | 2-Oxoglutarate + proton + Thiamine diphosphate => 3-Carboxy-1-hydroxypropyl-ThPP + carbon dioxide | cytosol | - | g.1744.peg.2181 | -
Aconitase | Citrate <=> Isocitrate | cytosol | 4.2.1.3 | 480119.5.peg.2378 or 480119.5.peg.624 | -
aconitase (half-reaction B, Isocitrate hydro-lyase) | cis-Aconitate + Water <=> Isocitrate | cytosol | 4.2.1.3 | g.1744.peg.1139 or (g.1744.peg.1139 and g.1744.peg.3064) | -
Isocitrate Dehydrogenase (NADP) | Isocitrate + Nicotinamide adenine dinucleotide phosphate => 2-Oxoglutarate + carbon dioxide + Nicotinamide adenine dinucleotide phosphate - reduced | cytosol | - | 480119.5.peg.2815 or 480119.5.peg.2817 | -
Isocitrate lyase | Isocitrate => glyoxylate + Succinate | cytosol | 4.1.3.1 | 480119.5.peg.1064 | -
succinate dehydrogenase | Flavin adenine dinucleotide oxidized + Succinate <=> Flavin adenine dinucleotide reduced + Fumarate | cytosol | 1.3.5.1 | g.1744.peg.2209 or g.1744.peg.2112 or (g.1744.peg.2118 and g.1744.peg.2262 and unknown gene) | -
fumarate reductase | Fumarate + Menaquinol 8 => Menaquinone 8 + Succinate | cytosol | - | 480119.5.peg.3010 and 480119.5.peg.3011 and 480119.5.peg.3012 and 480119.5.peg.3013 | -
Malate dehydrogenase (menaquinone 8 as acceptor) | (S)-malate(2-) + Menaquinone 8 => Menaquinol 8 + Oxaloacetate | cytosol | - | 480119.5.peg.978 | -
citrate synthase | Acetyl-CoA + Water + Oxaloacetate => Citrate + Coenzyme A + proton | cytosol | 2.3.3.1, 2.3.3.16, 2.3.3.3 | - | -
aconitase (half-reaction A, Citrate hydro-lyase) | Citrate <=> cis-Aconitate + Water | cytosol | 4.2.1.3 | g.1744.peg.1139 or (g.1744.peg.1139 and g.1744.peg.3064) | -
Oxaloacetate synthase, reversible | Citrate + Coenzyme A + proton <=> Acetyl-CoA + Water + Oxaloacetate | cytosol | - | 480119.5.peg.3014 | -
Malate Dehydrogenase | (S)-malate(2-) + Nicotinamide adenine dinucleotide <=> proton + Nicotinamide adenine dinucleotide - reduced + Oxaloacetate | cytosol | 1.1.1.299, 1.1.1.37 | 480119.5.peg.3337 | -
ITP oxaloacetate carboxy lyase adding ITP phosphoenolpyruvate forming, irreversible | ITP(3-) + Oxaloacetate => carbon dioxide + IDP(3-) + Phosphoenolpyruvate | cytosol | - | g.1744.peg.2579 | -
succinate dehydrogenase (irreversible) (menaquinone8) | Menaquinone 8 + Succinate => Fumarate + Menaquinol 8 | cytosol | - | 480119.5.peg.3010 and 480119.5.peg.3011 and 480119.5.peg.3012 and 480119.5.peg.3013 | -
fumarate reductase | 2-Demethylmenaquinol 8 + Fumarate => 2-Demethylmenaquinone 8 + Succinate | cytosol | 1.3.99.1 | 480119.5.peg.3010 and 480119.5.peg.3011 and 480119.5.peg.3012 and 480119.5.peg.3013 | -
succinate dehydrogenase (irreversible) | Ubiquinone-8 + Succinate => Fumarate + Ubiquinol-8 | cytosol | - | 480119.5.peg.3010 and 480119.5.peg.3011 and 480119.5.peg.3012 and 480119.5.peg.3013 | -
fumarate reductase | Fumarate + Ubiquinol-8 => Ubiquinone-8 + Succinate | cytosol | - | - | -
succinyl-CoA synthetase (ADP-forming) | ATP + Coenzyme A + Succinate <=> ADP + hydrogenphosphate + Succinyl-CoA | cytosol | 6.2.1.5 | 480119.5.peg.3005 or 480119.5.peg.3006 | -
succinyl-CoA:enzyme N6-(dihydrolipoyl)lysine S-succinyltransferase, irreversible | dihydrolipoamide + Succinyl-CoA => S-Succinyldihydrolipoamide + Coenzyme A | cytosol | - | g.1744.peg.2041 | -
Fumarase | Fumarate + Water <=> (S)-malate(2-) | cytosol | 4.2.1.2 | 480119.5.peg.2256 or 480119.5.peg.572 | -
(S)-Malate:FAD oxidoreductase, irreversible | Flavin adenine dinucleotide oxidized + (S)-malate(2-) => Flavin adenine dinucleotide reduced + Oxaloacetate | cytosol | - | g.1744.peg.3022 | -
Malate dehydrogenase (ubiquinone 8 as acceptor) | (S)-malate(2-) + Ubiquinone-8 => Oxaloacetate + Ubiquinol-8 | cytosol | - | 480119.5.peg.978 | -
malic enzyme (NAD) | (S)-malate(2-) + Nicotinamide adenine dinucleotide => carbon dioxide + Nicotinamide adenine dinucleotide - reduced + pyruvate | cytosol | 1.1.1.38, 1.1.1.39 | g.1744.peg.163 | -

Subsystem: Citric acid cycle